One subsystem of Path2Models BMID000000141036, a genome-scale metabolic model of Nocardia cyriacigeorgica (strain GUH-2): 3 reactions and 4 genes.
The model assigns no subsystems; reactions are grouped by the KEGG pathway of their KEGG reaction, so a group may be only a fragment of its pathway. Arrows are two-way because the pipeline did not curate directions.

- D-xylulose 5-phosphate(2-) ⇌ D-ribulose 5-phosphate(2-) in the intracellular. D-Ribulose-5-phosphate 3-epimerase (EC 5.1.3.1), encoded by NOCYR_3489. KEGG R01529.
- H(+) + diphosphate(3-) + UDP-D-glucose(2-) ⇌ H(+) + UTP (3-) + alpha-D-glucose 1-phosphate(2-) in the intracellular. UTP:alpha-D-glucose-1-phosphate uridylyltransferase (EC 2.7.7.9), encoded by NOCYR_1886 or NOCYR_4729. KEGG R00289.
- H2O + UDP-D-glucose(2-) + 2 NAD(+) ⇌ 3 H(+) + 2 NADH(2-) + UDP-alpha-D-glucuronate(3-) in the intracellular. UDP-glucose:NAD+ 6-oxidoreductase (EC 1.1.1.22), encoded by NOCYR_5276. KEGG R00286.

Subsystem: Pentose and glucuronate interconversions